One subsystem of EMBL GEMs Corynebacterium aurimucosum 1237 CAUR, a genome-scale metabolic model of Corynebacterium aurimucosum 1237 CAUR: 53 reactions and 31 genes.
The model file names no subsystems; reactions are grouped by the subsystem or pathway that their identifiers have in BiGG, VMH, KEGG or MetaCyc, so a group may be only a fragment of its pathway.

reaction | equation | compartment | EC | gene rule | PMID
Arabinose-5-phosphate isomerase | D-Ribulose 5-phosphate <=> D-Arabinose 5-phosphate | cytosol | 5.3.1.13 | - | -
N-Acetylneuraminate lyase | N-Acetylneuraminate => N-Acetyl-D-mannosamine + Pyruvate | cytosol | 4.1.3.3 | - | -
N-acetyl-D-mannosamine kinase | N-Acetyl-D-mannosamine + ATP => N-Acetyl-D-mannosamine 6-phosphate + ADP + H+ | cytosol | 2.7.1.60 | - | -
N-acetylmannosamine 6-phosphate epimerase | N-Acetyl-D-mannosamine 6-phosphate <=> N-Acetyl-D-glucosamine 6-phosphate | cytosol | 5.1.3.9 | - | -
Aldehyde dehydrogenase (propanal, NADP) | H2O + Nicotinamide adenine dinucleotide phosphate + Propanal => 2 H+ + Nicotinamide adenine dinucleotide phosphate - reduced + Propionate (n-C3:0) | cytosol | - | WP_049360382.1 | -
Acetate-CoA ligase (ADP-forming) | ATP + Coenzyme A + Propionate (n-C3:0) => ADP + Phosphate + Propanoyl-CoA | cytosol | 6.2.1.13 | - | -
Pyruvate synthase | 2-Oxobutanoate + Coenzyme A + Ferredoxin (oxidized form 4:2) <=> CO2 + H+ + Propanoyl-CoA + Ferredoxin (reduced form 4:2) | cytosol | - | - | -
Propanoyl-CoA: succinate CoA-transferase | Propanoyl-CoA + Succinate => Propionate (n-C3:0) + Succinyl-CoA | cytosol | 2.8.3.1 | WP_023019854.1 | -
Propionate kinase | ADP + Propanoyl phosphate <=> ATP + Propionate (n-C3:0) | cytosol | 2.7.2.15 | WP_005325574.1 or WP_049360129.1 | -
Phosphate acetyltransferase | Phosphate + Propanoyl-CoA => Coenzyme A + Propanoyl phosphate | cytosol | 2.3.1.8 | WP_049360358.1 | -
Cytidine hydrolase | Cytidine + H2O => Cytosine + D-Ribose | cytosol | 3.2.2.8 | WP_049359460.1 | -
Ribokinase | ATP + D-Ribose => ADP + H+ + Alpha-D-Ribose 5-phosphate | cytosol | 2.7.1.15 | WP_049359520.1 | -
Ribose 5-phosphate phosphatase | H2O + Alpha-D-Ribose 5-phosphate => Phosphate + D-Ribose | cytosol | - | WP_023020087.1 | -
Beta-fructofuranosidase | H2O + Sucrose 6-phosphate => D-Fructose + D-Glucose 6-phosphate | cytosol | 3.2.1.26 | WP_049361447.1 | -
Xylose isomerase | D-Glucose <=> D-Fructose | cytosol | 5.3.1.5 | - | -
Phosphoglucomutase | D-Glucose 1-phosphate <=> D-Glucose 6-phosphate | cytosol | 5.4.2.5 | WP_049360967.1 | -
Alpha,alpha-trehalose-phosphate synthase (UDP-forming) | D-Glucose 6-phosphate + UDPglucose => H+ + Alpha,alpha'-Trehalose 6-phosphate + UDP | cytosol | 2.4.1.15 | WP_049360123.1 | -
Trehalose-6-phosphate hydrolase | H2O + Alpha,alpha'-Trehalose 6-phosphate => D-Glucose 6-phosphate + D-Glucose | cytosol | 3.2.1.93 | WP_049361527.1 | -
Trehalose-phosphatase | H2O + Alpha,alpha'-Trehalose 6-phosphate => Phosphate + Trehalose | cytosol | 3.1.3.12 | WP_049360129.1 | -
Maltose trehalose isomerase | Trehalose <=> Maltose | cytosol | 5.4.99.16 | WP_049359558.1 | -
Amylomaltase (maltotriose) | Maltose + Maltotriose => D-Glucose + Maltotetraose | cytosol | 2.4.1.25 | WP_080971265.1 | -
Amylomaltase (maltotetraose) | Maltose + Maltotetraose => D-Glucose + Maltopentaose | cytosol | 2.4.1.25 | WP_080971265.1 | -
Amylomaltase (maltopentaose) | Maltose + Maltopentaose => D-Glucose + Maltohexaose | cytosol | 2.4.1.25 | WP_080971265.1 | -
Amylomaltase (maltohexaose) | Maltose + Maltohexaose => D-Glucose + Maltoheptaose | cytosol | 2.4.1.25 | WP_080971265.1 | -
Maltodextrin phosphorylase (maltoheptaose) | Maltoheptaose + Phosphate <=> D-Glucose 1-phosphate + Maltohexaose | cytosol | 2.4.1.1 | WP_049361121.1 | -
Maltodextrin phosphorylase (maltopentaose) | Maltopentaose + Phosphate <=> D-Glucose 1-phosphate + Maltotetraose | cytosol | 2.4.1.1 | WP_049361121.1 | -
Maltodextrin phosphorylase (maltohexaose) | Maltohexaose + Phosphate <=> D-Glucose 1-phosphate + Maltopentaose | cytosol | 2.4.1.1 | WP_049361121.1 | -
Maltodextrin glucosidase (maltotetraose) | H2O + Maltotetraose => D-Glucose + Maltotriose | cytosol | - | - | -
Maltooligosyltrehalose synthase (maltotetraose) | Maltotetraose => Maltosyltrehalose | cytosol | - | - | -
Maltooligosyltrehalose trehalohydrolase (maltosyltrehalose) | H2O + Maltosyltrehalose => Maltose + Trehalose | cytosol | - | - | -
Fructose-1-phosphate kinase | ATP + D-Fructose 1-phosphate => ADP + D-Fructose 1,6-bisphosphate + H+ | cytosol | 2.7.1.56 | WP_049361217.1 | -
Galactokinase | ATP + D-Galactose <=> ADP + Alpha-D-Galactose 1-phosphate + H+ | cytosol | 2.7.1.6 | WP_049359497.1 or WP_049361313.1 | -
Gluconokinase | ATP + D-Gluconate => 6-Phospho-D-gluconate + ADP + H+ | cytosol | 2.7.1.12 | WP_049359458.1 | -
Hydroxypyruvate reductase (NADH) | H+ + Hydroxypyruvate + Nicotinamide adenine dinucleotide - reduced => (R)-Glycerate + Nicotinamide adenine dinucleotide | cytosol | 1.1.1.81 | WP_049361627.1 | -
Hydroxypyruvate reductase (NADPH) | H+ + Hydroxypyruvate + Nicotinamide adenine dinucleotide phosphate - reduced => (R)-Glycerate + Nicotinamide adenine dinucleotide phosphate | cytosol | 1.1.1.81 | WP_049361627.1 | -
B-galactosidase | H2O + Lactose => D-Galactose + D-Glucose | periplasm | 3.2.1.23 | - | -
Lactaldehyde dehydrogenase | H2O + L-Lactaldehyde + Nicotinamide adenine dinucleotide => 2 H+ + L-Lactate + Nicotinamide adenine dinucleotide - reduced | cytosol | 1.2.1.22 | WP_049360382.1 | -
Lacaldehyde reductase (S-propane-1,2-diol forming) | H+ + L-Lactaldehyde + Nicotinamide adenine dinucleotide - reduced <=> (S)-Propane-1,2-diol + Nicotinamide adenine dinucleotide | cytosol | 1.1.1.77 | - | -
2-Oxobutanoate formate lyase | 2-Oxobutanoate + Coenzyme A => Formate + Propanoyl-CoA | cytosol | 2.3.1.54 | WP_049360990.1 or (WP_049360990.1 and WP_049360991.1) | -
Oxalyl-CoA decarboxylase | H+ + Oxalyl-CoA => CO2 + Formyl-CoA | cytosol | 4.1.1.8 | - | -
Phosphomannomutase | D-Mannose 1-phosphate <=> D-Mannose 6-phosphate | cytosol | 5.4.2.8 | WP_049358686.1 or WP_049359425.1 or WP_049360562.1 | -
Mannose-6-phosphate isomerase | D-Mannose 6-phosphate <=> D-Fructose 6-phosphate | cytosol | 5.3.1.8 | WP_049359408.1 | -
D-fructose 6-phosphate phosphatase | D-Fructose 6-phosphate + H2O => D-Fructose + Phosphate | cytosol | - | WP_023020087.1 | -
Mannose 6-phosphate phosphatase | H2O + D-Mannose 6-phosphate => D-Mannose + Phosphate | cytosol | - | WP_023020087.1 or WP_049360929.1 | -
Hexokinase (D-mannose:ATP) | ATP + D-Mannose => ADP + H+ + D-Mannose 6-phosphate | cytosol | 2.7.1.7 | - | -
Phosphopentomutase 2 (deoxyribose) | 2-Deoxy-D-ribose 1-phosphate <=> 2-Deoxy-D-ribose 5-phosphate | cytosol | 5.4.2.7 | - | -
Deoxyribose-phosphate aldolase | 2-Deoxy-D-ribose 5-phosphate => Acetaldehyde + Glyceraldehyde 3-phosphate | cytosol | 4.1.2.4 | WP_049358684.1 | -
Aldehyde dehydrogenase (acetaldehyde, NAD) | Acetaldehyde + H2O + Nicotinamide adenine dinucleotide => Acetate + 2 H+ + Nicotinamide adenine dinucleotide - reduced | cytosol | 1.2.1.5 | WP_049360382.1 | -
Aldehyde dehydrogenase (acetaldehyde, NADP) | Acetaldehyde + H2O + Nicotinamide adenine dinucleotide phosphate => Acetate + 2 H+ + Nicotinamide adenine dinucleotide phosphate - reduced | cytosol | 1.2.1.5 | WP_049360382.1 | -
UDPglucose 4-epimerase | UDPglucose <=> UDPgalactose | cytosol | 5.1.3.2 | WP_049361227.1 or WP_049361674.1 | -
Uridine hydrolase | H2O + Uridine => D-Ribose + Uracil | cytosol | 3.2.2.3 | WP_049359460.1 | -
Glycerol-3-phosphatase | Glycerol 3-phosphate + H2O => Glycerol + Phosphate | cytosol | 3.1.3.21 | WP_023020087.1 | -
Glycerol kinase | ATP + Glycerol => ADP + Glycerol 3-phosphate + H+ | cytosol | 2.7.1.30 | WP_049359908.1 | -

Genes: WP_049360382.1, WP_080971265.1, WP_049359460.1, WP_049358684.1, WP_023020087.1, WP_049361447.1, WP_049361217.1, WP_049359497.1, WP_049361313.1, WP_049359908.1, WP_049359458.1, WP_049361627.1, WP_049359408.1, WP_049361121.1, WP_049360929.1, WP_049359558.1, WP_049360990.1, WP_049360991.1, WP_049360967.1, WP_049358686.1, WP_049359425.1, WP_049360562.1, WP_005325574.1, WP_049360129.1, WP_023019854.1, WP_049360358.1, WP_049359520.1, WP_049361527.1, WP_049360123.1, WP_049361227.1, WP_049361674.1

Subsystem: Alternate Carbon Metabolism